blankName (saracardoso/Metabolic_Models): Miscellaneous
Organism: Homo sapiens
53 reactions and 68 genes.

1. MAR05407, EC 4.2.1.1
   CO2 + H2O => carbonate  (extracellular)
   Genes: CA12 or CA2 or CA9 or CA14 or CA6 or CA1 or NAE1 or CA3 or CA4 or CA7 or CA5B or CA5A or CA8 or CA13
   Evidence: PMID 10938543, 11493685, 12713833, 12747791, 14640555, 17259996, 17504134, 17826101, 7011879, 7672338 Closed in the default model.

2. MAR05409
   carbonate => H+ + HCO3-  (extracellular) Closed in the default model.

3. MAR03955, EC 4.2.1.1
   CO2 + H2O => H+ + HCO3-  (cytosol)
   Genes: CA12 or CA2 or CA9 or CA14 or CA6 or CA1 or NAE1 or CA3 or CA4 or CA7 or CA5B or CA5A or CA8 or CA13

4. MAR08749
   H+ + HCO3- => carbonate  (cytosol) Closed in the default model.

5. MAR03984, EC 1.11.1.6
   2 H2O2 => 2 H2O + O2  (peroxisome)
   Genes: CAT or ABTB2
   Evidence: PMID 12054464, 1657986

6. MAR04201, EC 1.11.1.6, 1.11.1.7
   H2O2 + methanol => formaldehyde + 2 H2O  (cytosol)
   Genes: PRDX6 or EPX or CAT or PXDN or PXDNL or LPO
   Evidence: PMID 12054464 Closed in the default model.

7. MAR04202, EC 1.1.1.244
   methanol + NAD+ => formaldehyde + H+ + NADH  (cytosol)
   Genes: ADHFE1 or ADH6 or PTGR3 or ADH1A or ADH7 or ADH1B or ADH5 or ADH4 or ADH1C Closed in the default model.

8. MAR05127
   NH4+ <=> H+ + NH3  (cytosol)

9. MAR05128
   NH4+ => H+ + NH3  (extracellular) Closed in the default model.

10. MAR05363, EC 3.6.1.25
   H2O + triphosphate => H+ + Pi + PPi  (cytosol)
   Evidence: PMID 11278456

11. MAR05406, EC 4.2.1.1
   CO2 + H2O => carbonate  (cytosol)
   Genes: CA12 or CA2 or CA9 or CA14 or CA6 or CA1 or NAE1 or CA3 or CA4 or CA7 or CA5B or CA5A or CA8 or CA13
   Evidence: PMID 10938543, 11493685, 12713833, 12747791, 14640555, 17259996, 17504134, 17826101, 7011879, 7672338 Closed in the default model.

12. MAR07794
   H2O + PPi => H+ + 2 Pi  (nucleus)
   Genes: LHPP or PPA2 or PRUNE1 or PPA1 Closed in the default model.

13. MAR08617
   H2O + triphosphate => H+ + Pi + PPi  (mitochondria)

14. MAR08750
   H+ + HCO3- => carbonate  (mitochondria) Closed in the default model.

15. MAR08751, EC 4.2.1.1
   CO2 + H2O => carbonate  (mitochondria)
   Genes: CA5B or CA5A Closed in the default model.

16. MAR08752, EC 1.11.1.7, 1.11.1.8, 1.11.2.2
   H2O2 + methanol => formaldehyde + 2 H2O  (lysosome)
   Genes: MPO or TPO or PRDX6 or EPX or LPO Closed in the default model.

17. Thioredoxin (Ubiquinone 10) Reductase (NADPH), EC 1.8.1.9
   H+ + NADPH + ubiquinone => NADP+ + ubiquinol  (cytosol)
   Genes: TXNRD1
   Evidence: PMID 12435734, 8577704, 8999974

18. Thioredoxin (Ubiquinone 10) Reductase (NADH), EC 1.8.1.9
   H+ + NADH + ubiquinone => NAD+ + ubiquinol  (cytosol)
   Genes: TXNRD1
   Evidence: PMID 12435734, 8577704, 8999974

19. Steroyl Coenzyme A, Hydrogen-Donor:Oxygen Oxidoreductase Polyunsaturated Fatty Acid Biosynthesis, EC 1.14.19.1
   2 ferrocytochrome B5 + 2 H+ + O2 + palmitoyl-CoA => 2 ferricytochrome B5 + 2 H2O + palmitoleoyl-CoA  (cytosol)
   Genes: SCD or SCD5
   Evidence: PMID 15907797, 17530838, 18286258 Closed in the default model.

20. Steroyl Coenzyme A, Hydrogen-Donor:Oxygen Oxidoreductase Polyunsaturated Fatty Acid Biosynthesis, EC 1.14.19.1
   2 ferrocytochrome B5 + 2 H+ + O2 + stearoyl-CoA => 2 ferricytochrome B5 + 2 H2O + oleoyl-CoA  (cytosol)
   Genes: SCD or SCD5
   Evidence: PMID 15907797, 17530838, 18286258 Closed in the default model.

21. 2-Amino-4-Hydroxy-6- (Erythro-1, 2, 3-Trihydroxypropyl) Dihydropteridine Triphosphate Phosphohydrolase (Alkaline Optimum), EC 3.1.3.1
   3 H2O + 6-[(1S,2R)-1,2-dihydroxy-3-triphosphooxypropyl]-7,8-dihydropterin => dihydroneopterin + 2 H+ + 3 Pi  (extracellular)
   Genes: ALPL
   Evidence: PMID 1730777 Closed in the default model.

22. 3, 4-Dihydroxymandelaldehyde:NAD+ Oxidoreductase Tyrosine Metabolism, EC 1.2.1.5
   H2O + NAD+ + 3,4-dihydroxymandelaldehyde => 2 H+ + NADH + 3,4-dihydroxymandelate  (mitochondria)
   Genes: ALDH3B1 or ALDH3A1 or ALDH3B2 or ALDH1A3
   Evidence: PMID 10424772, 11958479, 3466164 Closed in the default model.

23. 3, 4-Dihydroxymandelaldehyde:NADP+ Oxidoreductase Tyrosine Metabolism, EC 1.2.1.5
   H2O + NADP+ + 3,4-dihydroxymandelaldehyde => 2 H+ + NADPH + 3,4-dihydroxymandelate  (mitochondria)
   Genes: ALDH3B1 or ALDH3A1 or ALDH3B2 or ALDH1A3
   Evidence: PMID 11790142, 12604221 Closed in the default model.

24. 3-Methoxy-4-Hydroxyphenylacetaldehyde:NAD+ Oxidoreductase Tyrosine Metabolism, EC 1.2.1.5
   H2O + NAD+ + 3-methoxy-4-hydroxyphenylacetaldehyde => 2 H+ + NADH + homovanillate  (mitochondria)
   Genes: ALDH3B1 or ALDH3A1 or ALDH3B2 or ALDH1A3
   Evidence: PMID 17379813, 18621017 Closed in the default model.

25. 3-Methoxy-4-Hydroxyphenylacetaldehyde:NADP+ Oxidoreductase Tyrosine Metabolism, EC 1.2.1.5
   H2O + NADP+ + 3-methoxy-4-hydroxyphenylacetaldehyde => 2 H+ + NADPH + homovanillate  (mitochondria)
   Genes: ALDH3B1 or ALDH3A1 or ALDH3B2 or ALDH1A3
   Evidence: PMID 1898068 Closed in the default model.

26. 3-Methoxy-4-Hydroxyphenylglycolaldehyde:NAD+ Oxidoreductase Tyrosine Metabolism, EC 1.2.1.5
   H2O + NAD+ + 3-methoxy-4-hydroxyphenylglycolaldehyde => 2 H+ + NADH + vanillylmandelate  (mitochondria)
   Genes: ALDH3B1 or ALDH3A1 or ALDH3B2 or ALDH1A3
   Evidence: PMID 17379813, 18621017 Closed in the default model.

27. 3-Methoxy-4-Hydroxyphenylglycolaldehyde:NADP+ Oxidoreductase Tyrosine Metabolism, EC 1.2.1.5
   H2O + NADP+ + 3-methoxy-4-hydroxyphenylglycolaldehyde => 2 H+ + NADPH + vanillylmandelate  (mitochondria)
   Genes: ALDH3B1 or ALDH3A1 or ALDH3B2 or ALDH1A3
   Evidence: PMID 17379813, 18621017 Closed in the default model.

28. Uroporphyrinogen I Carboxy-Lyase, EC 4.1.1.37
   4 H+ + uroporphyrinogen I <=> 4 CO2 + coproporphyrinogen I  (extracellular)
   Genes: UROD
   Evidence: PMID 17360334

29. Sterol O-Acyltransferase, EC 2.3.1.26
   cholesterol + (2E)-hexadecenoyl-CoA => cholesterol-ester-palmn + CoA  (endoplasmic reticulum)
   Genes: SOAT1 or SOAT2
   Evidence: PMID 2760547, 7822296, 9242919

30. Glycerol-3-Phosphate 1-O-Acyltransferase, EC 2.3.1.15
   sn-glycerol-3-phosphate + (2E)-hexadecenoyl-CoA => 1-acylglycerol-3P-palmn + CoA  (cytosol)
   Genes: GPAT3 or GPAT4
   Evidence: PMID 12573444, 17170135, 17389595 Closed in the default model.

31. D-Galactosyl-N-Acetyl-D-Galactosaminyl- (N-Acetylneuraminyl)-D- Galactosyl-D-Glucosylceramide Galactohydrolase, EC 3.2.1.23
   H2O + GM1 => galactose + GM2  (extracellular)
   Genes: GLB1
   Evidence: PMID 12133002, 4475632, 5810070

32. Acyl-CoA Oxidase, EC 1.3.3.6
   butyryl-CoA + ubiquinone => crotonyl-CoA + ubiquinol  (mitochondria)
   Genes: ACOX3 or ACOX1
   Evidence: PMID 17603022, 1774065, 3597357, 6240978, 7876265 Closed in the default model.

33. Long-Chain-Acyl Coenzyme A Dehydrogenase, EC 2.3.1.86
   gamma-linolenoyl-CoA + 4 H+ + 2 malonyl-CoA + 2 NADPH + 2 O2 => 4 CO2 + 2 CoA + dihomo-gamma-linolenoyl-CoA + 2 H2O + 2 NADP+  (endoplasmic reticulum) Closed in the default model.

34. Dihydrolipoyl Dehydrogenase, EC 1.8.1.4
   H+ + H2O2 + thiocyanate => H2O + hypothiocyanite  (extracellular)
   Genes: LPO
   Evidence: PMID 11013238, 9665099 Closed in the default model.

35. RE0936E
   H2O + beta-casomorphin => isoleucine + beta-casomorphin (1-6)  (extracellular)
   Genes: ACE2
   Evidence: PMID 10969042, 11815627 Closed in the default model.

36. RE0937E, EC 3.1.6.2
   H2O + neocasomorphin => isoleucine + neocasomorphin (1-5)  (extracellular)
   Genes: ACE2
   Evidence: PMID 10969042, 11815627 Closed in the default model.

37. RE0938E
   H2O + apelin-13 => phenylalanine + apelin-(1-12)  (extracellular)
   Genes: ACE2
   Evidence: PMID 10969042, 11384769, 11815627 Closed in the default model.

38. Peroxidase, EC 1.11.1.7
   3 H2O2 + 2 Cyanosulfurous Acid Anion => 6 H+ + 2 H2O + 2 sulfite + 2 Cyanate  (extracellular)
   Genes: LPO
   Evidence: PMID 11013238

39. 2',3'-Cyclic-Nucleotide 3'-Phosphodiesterase, EC 3.1.4.37
   H2O + 2,3-cyclic-UMP <=> H+ + 3-UMP  (extracellular)
   Genes: CNP
   Evidence: PMID 12225906

40. Chymase, EC 3.4.21.39
   2 H2O + kinetensin => leucine + phenylalanine + kinetensin 1-7  (extracellular)
   Genes: CMA1
   Evidence: PMID 1800960 Closed in the default model.

41. Carboxypeptidase A, EC 3.4.17.1
   H2O + kinetensin => leucine + kinetensin 1-8  (extracellular)
   Genes: CPA1 or CPA2 or CPA5 or CPA6
   Evidence: PMID 1800960 Closed in the default model.

42. Carboxypeptidase A, EC 3.4.17.1
   H2O + neuromedin N => leucine + neuromedin N(1-4)  (extracellular)
   Genes: CPA1 or CPA2 or CPA5 or CPA6
   Evidence: PMID 1309362 Closed in the default model.

43. Peptidyl-Dipeptidase A, EC 3.4.15.1
   H2O + N-acetyl-seryl-aspartyl-lysyl-proline => N-acetyl-seryl-aspartate + lysyl-proline  (extracellular)
   Genes: ACE2 or ACE
   Evidence: PMID 11244003 Closed in the default model.

44. Peroxidase, EC 1.11.1.7
   chloride + H+ + H2O2 <=> H2O + hypochlorite  (extracellular)
   Genes: LPO
   Evidence: PMID 10753880

45. Peroxidase, EC 1.11.1.7
   H+ + nitrite + hypochlorite <=> H2O + nitryl-chloride  (extracellular)
   Genes: LPO
   Evidence: PMID 9450756

46. Beta-Glucuronidase, EC 3.2.1.31
   H2O + gamma-CEHC-glucuronide <=> H+ + glucuronate + gamma-carboxyethyl-hydroxychroman  (extracellular)
   Genes: KL
   Evidence: PMID 10191290

47. Beta-Glucuronidase, EC 3.2.1.31
   H2O + alpha-CEHC-glucuronide => H+ + glucuronate + 3-carboxy-alpha-chromanol  (extracellular)
   Genes: KL
   Evidence: PMID 10191290, 10690708, 11087858, 11818531 Closed in the default model.

48. P-Cresol Sulfate Formation from P-Cresol
   PAPS + P-Cresol => PAP + P-Cresol Sulfate  (cytosol)
   Genes: SULT1A1
   Evidence: PMID 19667173, 22306194 Closed in the default model.

49. Oxaloacetate Decarboxylase
   H+ + OAA => CO2 + pyruvate  (cytosol) Closed in the default model.

50. Transport of De-Fuc Form of Pa6, Lysosomal
   de-Fuc form of PA6 (wo peptide linkage) [cytosol] => de-Fuc form of PA6 (wo peptide linkage) [lysosome] Closed in the default model.

51. 2-Deoxyuridine 5-Diphosphate:Oxidized-Thioredoxin 2-Oxidoreductase, EC 1.17.4.1
   dADP + H2O + oxidized thioredoxin => ADP + thioredoxin  (mitochondria)
   Genes: (RRM2B and TXN2 and RRM1 and RRM2) or (RRM2B and TXN and RRM1 and RRM2)
   Evidence: PMID 5553404, 5671058

52. NADPH:Oxidized-Thioredoxin Oxidoreductase, EC 1.8.1.9
   NADP+ + thioredoxin => H+ + NADPH + oxidized thioredoxin  (mitochondria)
   Genes: TXNRD2 or TXNRD1
   Evidence: PMID 5553404, 5671058

53. 2-Deoxyuridine 5-Diphosphate:Oxidized-Thioredoxin 2-Oxidoreductase, EC 1.17.4.1
   dGDP + H2O + oxidized thioredoxin => GDP + thioredoxin  (mitochondria)
   Genes: (RRM2B and TXN2 and RRM1 and RRM2) or (RRM2B and TXN and RRM1 and RRM2)
   Evidence: PMID 5553404, 5671058

Genes: CA12, CA2, CA9, CA14, CA6, CA1, NAE1, CA3, CA4, CA7, CA5B, CA5A, CA8, CA13, CAT, ABTB2, PRDX6, EPX, PXDN, PXDNL, LPO, ADHFE1, ADH6, PTGR3, ADH1A, ADH7, ADH1B, ADH5, ADH4, ADH1C, LHPP, PPA2, PRUNE1, PPA1, MPO, TPO, TXNRD1, SCD, SCD5, ALPL, ALDH3B1, ALDH3A1, ALDH3B2, ALDH1A3, UROD, SOAT1, SOAT2, GPAT3, GPAT4, GLB1, RRM2B, TXN2, RRM1, RRM2, TXN, TXNRD2, ACOX3, ACOX1, ACE2, CNP, CMA1, CPA1, CPA2, CPA5, CPA6, ACE, KL, SULT1A1